Listeria_monocytogenes_serotype_7_SLCC_2482 (opencobra/cobratoolbox): Inositol phosphate metabolism
Organism: Listeria monocytogenes serotype 7
9 reactions and 6 genes.

- Water + 1D-myo-inositol 1-phosphate(2-) -> myo-inositol + hydrogenphosphate in the cytosol. Myo-Inositol 1-Phosphatase (EC 3.1.3.25), encoded by 863767.5.peg.1116.
- myo-inositol + Nicotinamide adenine dinucleotide -> 2-Inosose + proton + Nicotinamide adenine dinucleotide - reduced in the cytosol. inositol 2 dehydrogenase (EC 1.1.1.18), encoded by 863767.5.peg.2225.
- 2-Inosose -> D-2,3-Diketo 4-deoxy-epi-inositol + Water in the cytosol. 2-Inosose dehydratase (EC 4.2.1.44), encoded by 863767.5.peg.2228.
- D-2,3-Diketo 4-deoxy-epi-inositol + Water -> 2-deoxy-5-keto-D-gluconic acid + proton in the cytosol. D-2,3-Diketo 4-deoxy-epi-inositol dehydratase (EC 3.7.1), encoded by 863767.5.peg.386.
- 5-Deoxy glucuronic acid <-> 2-deoxy-5-keto-D-gluconic acid in the cytosol. 5-deoxy-glucuronate isomerase (EC 5.3.1.-), encoded by 863767.5.peg.384.
- ATP + 2-deoxy-5-keto-D-gluconic acid -> ADP + 6-phosphonato-5-dehydro-2-deoxy-D-gluconate(3-) + proton in the cytosol. 2-Deoxy-5-Keto-D-gluconate kinase (EC 2.7.1.92), encoded by 863767.5.peg.384 and 863767.5.peg.385.
- D-2,3-Diketo 4-deoxy-epi-inositol + Water -> 5-Deoxy glucuronic acid + proton in the cytosol. D-2,3-Dikety 4-deoxy-epi-inisitol dehydratase, encoded by 863767.5.peg.386.
- Water + 1D-myo-inositol 3-phosphate(2-) -> myo-inositol + hydrogenphosphate in the cytosol. Myo-Inositol 3-Phosphatase (EC 3.1.3.25), encoded by 863767.5.peg.1116.
- Water + 1D-myo-inositol 4-phosphate(2-) -> myo-inositol + hydrogenphosphate in the cytosol. Myo-Inositol 4-Phosphatase (EC 3.1.3.25), encoded by 863767.5.peg.1116.

Genes: 863767.5.peg.2228, 863767.5.peg.384, 863767.5.peg.385, 863767.5.peg.386, 863767.5.peg.2225, 863767.5.peg.1116